# Biosynthesis of secondary metabolites - Bacillus velezensis JS25R (part 1 of 3)
KEGG pathway bmp01110
Organism: Bacillus velezensis JS25R (Prokaryotes > Bacteria > Bacilli > Bacillus)
Genes are placed on KEGG's reference pathway by orthology. The organism may not use every step.
Class: Pathway map

## Valine/isoleucine biosynthesis, pyruvate => valine / 2-oxobutanoate => isoleucine (module M00019, complete in this genome)
1) Pyruvate <=> (S)-2-Acetolactate. (S)-2-Acetolactate + CO2 <=> 2 Pyruvate (R00226, EC 2.2.1.6). Catalysed by acetolactate synthase I/II/III large subunit: ilvB (NG74_02667), alsS (NG74_03493); acetolactate synthase I/III small subunit: ilvH (NG74_02666).
2) (S)-2-Acetolactate <=> 3-Hydroxy-3-methyl-2-oxobutanoic acid (R05071, EC 1.1.1.86). Catalysed by ketol-acid reductoisomerase: ilvC (NG74_02665).
3) 3-Hydroxy-3-methyl-2-oxobutanoic acid <=> (R)-2,3-Dihydroxy-3-methylbutanoate. (R)-2,3-Dihydroxy-3-methylbutanoate + NADP+ <=> 3-Hydroxy-3-methyl-2-oxobutanoic acid + NADPH + H+ (R04440, EC 1.1.1.86). Catalysed by ketol-acid reductoisomerase: ilvC.
- Alternative to steps 2-3: (S)-2-Acetolactate => (R)-2,3-Dihydroxy-3-methylbutanoate. (R)-2,3-Dihydroxy-3-methylbutanoate + NADP+ <=> (S)-2-Acetolactate + NADPH + H+ (R04439, EC 1.1.1.86). Catalysed by ketol-acid reductoisomerase: ilvC.
4) (R)-2,3-Dihydroxy-3-methylbutanoate <=> 3-Methyl-2-oxobutanoic acid. (R)-2,3-Dihydroxy-3-methylbutanoate <=> 3-Methyl-2-oxobutanoic acid + H2O (R04441, EC 4.2.1.9). Catalysed by dihydroxy-acid dehydratase: ilvD (NG74_02094).
5) 3-Methyl-2-oxobutanoic acid <=> L-Valine. L-Valine + 2-Oxoglutarate <=> 3-Methyl-2-oxobutanoic acid + L-Glutamate (R01214, EC 2.6.1.42). Catalysed by branched-chain amino acid aminotransferase: ilvE (NG74_00260), ilvK (NG74_03749).
6) New starting compound: 2-Oxobutanoate <=> (S)-2-Aceto-2-hydroxybutanoate. Pyruvate + 2-Oxobutanoate <=> (S)-2-Aceto-2-hydroxybutanoate + CO2 (R08648, EC 2.2.1.6). Catalysed by acetolactate synthase I/II/III large subunit: ilvB, alsS; acetolactate synthase I/III small subunit: ilvH.
7) (S)-2-Aceto-2-hydroxybutanoate <=> (R)-3-Hydroxy-3-methyl-2-oxopentanoate (R05069, EC 1.1.1.86). Catalysed by ketol-acid reductoisomerase: ilvC.
8) (R)-3-Hydroxy-3-methyl-2-oxopentanoate <=> (R)-2,3-Dihydroxy-3-methylpentanoate. (R)-2,3-Dihydroxy-3-methylpentanoate + NADP+ <=> (R)-3-Hydroxy-3-methyl-2-oxopentanoate + NADPH + H+ (R05068, EC 1.1.1.86). Catalysed by ketol-acid reductoisomerase: ilvC.
9) (R)-2,3-Dihydroxy-3-methylpentanoate <=> (S)-3-Methyl-2-oxopentanoic acid. (R)-2,3-Dihydroxy-3-methylpentanoate <=> (S)-3-Methyl-2-oxopentanoic acid + H2O (R05070, EC 4.2.1.9). Catalysed by dihydroxy-acid dehydratase: ilvD.
10) (S)-3-Methyl-2-oxopentanoic acid <=> L-Isoleucine. L-Isoleucine + 2-Oxoglutarate <=> (S)-3-Methyl-2-oxopentanoic acid + L-Glutamate (R02199, EC 2.6.1.42). Catalysed by branched-chain amino acid aminotransferase: ilvE, ilvK.

## Histidine biosynthesis, PRPP => histidine (module M00026, complete in this genome)
1) 5-Phospho-alpha-D-ribose 1-diphosphate <=> 1-(5-Phospho-D-ribosyl)-ATP. 1-(5-Phospho-D-ribosyl)-ATP + Diphosphate <=> ATP + 5-Phospho-alpha-D-ribose 1-diphosphate (R01071, EC 2.4.2.17). Catalysed by ATP phosphoribosyltransferase: hisG (NG74_03380); ATP phosphoribosyltransferase regulatory subunit: hisZ (NG74_03381).
2) 1-(5-Phospho-D-ribosyl)-ATP <=> Phosphoribosyl-AMP. 1-(5-Phospho-D-ribosyl)-ATP + H2O <=> Phosphoribosyl-AMP + Diphosphate (R04035, EC 3.6.1.31). Catalysed by phosphoribosyl-AMP cyclohydrolase / phosphoribosyl-ATP pyrophosphohydrolase: hisE (NG74_03374).
3) Phosphoribosyl-AMP <=> 5-(5-Phospho-D-ribosylaminoformimino)-1-(5-phosphoribosyl)-imidazole-4-carboxamide. Phosphoribosyl-AMP + H2O <=> 5-(5-Phospho-D-ribosylaminoformimino)-1-(5-phosphoribosyl)-imidazole-4-carboxamide (R04037, EC 3.5.4.19). Catalysed by phosphoribosyl-AMP cyclohydrolase / phosphoribosyl-ATP pyrophosphohydrolase: hisE.
4) 5-(5-Phospho-D-ribosylaminoformimino)-1-(5-phosphoribosyl)-imidazole-4-carboxamide <=> N-(5'-Phospho-D-1'-ribulosylformimino)-5-amino-1-(5''-phospho-D-ribosyl)-4-imidazolecarboxamide (R04640, EC 5.3.1.16). Catalysed by phosphoribosylformimino-5-aminoimidazole carboxamide ribotide isomerase: hisA (NG74_03376).
5) N-(5'-Phospho-D-1'-ribulosylformimino)-5-amino-1-(5''-phospho-D-ribosyl)-4-imidazolecarboxamide <=> D-erythro-1-(Imidazol-4-yl)glycerol 3-phosphate. N-(5'-Phospho-D-1'-ribulosylformimino)-5-amino-1-(5''-phospho-D-ribosyl)-4-imidazolecarboxamide + L-Glutamine <=> D-erythro-1-(Imidazol-4-yl)glycerol 3-phosphate + 1-(5'-Phosphoribosyl)-5-amino-4-imidazolecarboxamide + L-Glutamate (R04558, EC 4.3.2.10). Catalysed by imidazole glycerol-phosphate synthase subunit HisF: hisF (NG74_03375); imidazole glycerol-phosphate synthase subunit HisH: hisH1 (NG74_03377).
6) D-erythro-1-(Imidazol-4-yl)glycerol 3-phosphate <=> 3-(Imidazol-4-yl)-2-oxopropyl phosphate. D-erythro-1-(Imidazol-4-yl)glycerol 3-phosphate <=> 3-(Imidazol-4-yl)-2-oxopropyl phosphate + H2O (R03457, EC 4.2.1.19). Catalysed by imidazoleglycerol-phosphate dehydratase: hisB (NG74_03378).
7) 3-(Imidazol-4-yl)-2-oxopropyl phosphate <=> L-Histidinol phosphate. L-Histidinol phosphate + 2-Oxoglutarate <=> 3-(Imidazol-4-yl)-2-oxopropyl phosphate + L-Glutamate (R03243, EC 2.6.1.9). Catalysed by histidinol-phosphate aminotransferase: hisC (NG74_02177).
8) L-Histidinol phosphate <=> L-Histidinol. L-Histidinol phosphate + H2O <=> L-Histidinol + Orthophosphate (R03013, EC 3.1.3.15). Catalysed by histidinol-phosphatase (PHP family): hisK (NG74_02802).
9) L-Histidinol <=> L-Histidinal. L-Histidinol + NAD+ <=> L-Histidinal + NADH + H+ (R03012, EC 1.1.1.23). Catalysed by histidinol dehydrogenase: hisD (NG74_03379).
10) L-Histidinal <=> L-Histidine. L-Histidinal + H2O + NAD+ <=> L-Histidine + NADH + H+ (R01163, EC 1.1.1.23). Catalysed by histidinol dehydrogenase: hisD.

## Riboflavin biosynthesis, plants and bacteria, GTP => riboflavin/FMN/FAD (module M00125, complete in this genome)
1) GTP <=> 2,5-Diamino-6-(5-phospho-D-ribosylamino)pyrimidin-4(3H)-one. GTP + 4 H2O <=> Formate + 2,5-Diamino-6-(5-phospho-D-ribosylamino)pyrimidin-4(3H)-one + 2 Orthophosphate (R00425, EC 3.5.4.25). Catalysed by 3,4-dihydroxy 2-butanone 4-phosphate synthase / GTP cyclohydrolase II: ribBA (NG74_02241).
2) 2,5-Diamino-6-(5-phospho-D-ribosylamino)pyrimidin-4(3H)-one <=> 5-Amino-6-(5'-phosphoribosylamino)uracil. 2,5-Diamino-6-(5-phospho-D-ribosylamino)pyrimidin-4(3H)-one + H2O <=> 5-Amino-6-(5'-phosphoribosylamino)uracil + Ammonia (R03459, EC 3.5.4.26). Catalysed by diaminohydroxyphosphoribosylaminopyrimidine deaminase / 5-amino-6-(5-phosphoribosylamino)uracil reductase: ribD (NG74_02243).
3) 5-Amino-6-(5'-phosphoribosylamino)uracil <=> 5-Amino-6-(5'-phospho-D-ribitylamino)uracil. 5-Amino-6-(5'-phospho-D-ribitylamino)uracil + NADP+ <=> 5-Amino-6-(5'-phosphoribosylamino)uracil + NADPH + H+ (R03458, EC 1.1.1.193). Catalysed by diaminohydroxyphosphoribosylaminopyrimidine deaminase / 5-amino-6-(5-phosphoribosylamino)uracil reductase: ribD.
4) 5-Amino-6-(5'-phospho-D-ribitylamino)uracil <=> 5-Amino-6-(1-D-ribitylamino)uracil. 5-Amino-6-(5'-phospho-D-ribitylamino)uracil + H2O <=> 5-Amino-6-(1-D-ribitylamino)uracil + Orthophosphate (R07280, EC 3.1.3.104). Catalysed by 5-amino-6-(5-phospho-D-ribitylamino)uracil phosphatase: NG74_00405, yidA_1 (NG74_01124), ywpJ_1 (NG74_03474).
5) New starting compound: D-Ribulose 5-phosphate <=> L-3,4-Dihydroxybutan-2-one 4-phosphate. D-Ribulose 5-phosphate <=> L-3,4-Dihydroxybutan-2-one 4-phosphate + Formate (R07281, EC 4.1.99.12). Catalysed by 3,4-dihydroxy 2-butanone 4-phosphate synthase / GTP cyclohydrolase II: ribBA.
6) 5-Amino-6-(1-D-ribitylamino)uracil + L-3,4-Dihydroxybutan-2-one 4-phosphate <=> 6,7-Dimethyl-8-(D-ribityl)lumazine. 5-Amino-6-(1-D-ribitylamino)uracil + L-3,4-Dihydroxybutan-2-one 4-phosphate <=> 6,7-Dimethyl-8-(D-ribityl)lumazine + 2 H2O + Orthophosphate (R04457, EC 2.5.1.78). Catalysed by 6,7-dimethyl-8-ribityllumazine synthase: ribH (NG74_02240).
7) 6,7-Dimethyl-8-(D-ribityl)lumazine <=> Riboflavin. 2 6,7-Dimethyl-8-(D-ribityl)lumazine <=> Riboflavin + 5-Amino-6-(1-D-ribitylamino)uracil (R00066, EC 2.5.1.9). Catalysed by riboflavin synthase: ribE (NG74_02242).
8) Riboflavin <=> FMN. ATP + Riboflavin <=> ADP + FMN (R00549, EC 2.7.1.26). Catalysed by riboflavin kinase / FMN adenylyltransferase: ribF (NG74_01712).
9) FMN <=> FAD. ATP + FMN <=> Diphosphate + FAD (R00161, EC 2.7.7.2). Catalysed by riboflavin kinase / FMN adenylyltransferase: ribF.

## Menaquinone biosynthesis, chorismate (+ polyprenyl-PP) => menaquinol (module M00116, complete in this genome)
1) Chorismate <=> Isochorismate (R01717, EC 5.4.4.2). Catalysed by isochorismate synthase: dhbC (NG74_03054); menaquinone-specific isochorismate synthase: pchA (NG74_02924).
2) Isochorismate <=> 2-Succinyl-5-enolpyruvyl-6-hydroxy-3-cyclohexene-1-carboxylate. Isochorismate + 2-Oxoglutarate <=> 2-Succinyl-5-enolpyruvyl-6-hydroxy-3-cyclohexene-1-carboxylate + CO2 (R08165, EC 2.2.1.9). Catalysed by 2-succinyl-5-enolpyruvyl-6-hydroxy-3-cyclohexene-1-carboxylate synthase: menD (NG74_02923).
3) 2-Succinyl-5-enolpyruvyl-6-hydroxy-3-cyclohexene-1-carboxylate <=> (1R,6R)-6-Hydroxy-2-succinylcyclohexa-2,4-diene-1-carboxylate. 2-Succinyl-5-enolpyruvyl-6-hydroxy-3-cyclohexene-1-carboxylate <=> (1R,6R)-6-Hydroxy-2-succinylcyclohexa-2,4-diene-1-carboxylate + Pyruvate (R08166, EC 4.2.99.20). Catalysed by 2-succinyl-6-hydroxy-2,4-cyclohexadiene-1-carboxylate synthase: menH (NG74_02922).
4) (1R,6R)-6-Hydroxy-2-succinylcyclohexa-2,4-diene-1-carboxylate <=> 2-Succinylbenzoate. 2-Succinylbenzoate + H2O <=> (1R,6R)-6-Hydroxy-2-succinylcyclohexa-2,4-diene-1-carboxylate (R04031, EC 4.2.1.113). Catalysed by o-succinylbenzoate synthase: menC (NG74_02919).
5) 2-Succinylbenzoate <=> 2-Succinylbenzoyl-CoA. ATP + 2-Succinylbenzoate + CoA <=> AMP + Diphosphate + 2-Succinylbenzoyl-CoA (R04030, EC 6.2.1.26). Catalysed by o-succinylbenzoate---CoA ligase: menE (NG74_02920).
6) 2-Succinylbenzoyl-CoA <=> 1,4-Dihydroxy-2-naphthoyl-CoA. 2-Succinylbenzoyl-CoA <=> 1,4-Dihydroxy-2-naphthoyl-CoA + H2O (R07263, EC 4.1.3.36). Catalysed by naphthoate synthase: menB (NG74_02921).
7) 1,4-Dihydroxy-2-naphthoyl-CoA <=> 1,4-Dihydroxy-2-naphthoate. 1,4-Dihydroxy-2-naphthoyl-CoA + H2O <=> 1,4-Dihydroxy-2-naphthoate + CoA (R07262, EC 3.1.2.28). Catalysed by 1,4-dihydroxy-2-naphthoyl-CoA hydrolase: NG74_03024.
8) 1,4-Dihydroxy-2-naphthoate + all-trans-Polyprenyl diphosphate <=> Demethylmenaquinol. all-trans-Polyprenyl diphosphate + 1,4-Dihydroxy-2-naphthoate <=> Demethylmenaquinol + Diphosphate + CO2 (R10757, EC 2.5.1.74). Catalysed by 1,4-dihydroxy-2-naphthoate polyprenyltransferase: menA (NG74_03743).
9) Demethylmenaquinol <=> Menaquinol. Demethylmenaquinol + S-Adenosyl-L-methionine <=> Menaquinol + S-Adenosyl-L-homocysteine (R09736, EC 2.1.1.163). Catalysed by demethylmenaquinone methyltransferase / 2-methoxy-6-polyprenyl-1,4-benzoquinol methylase: ubiE_2 (NG74_02190).

## C5 isoprenoid biosynthesis, non-mevalonate pathway (module M00096, complete in this genome)
1) D-Glyceraldehyde 3-phosphate + Pyruvate <=> 1-Deoxy-D-xylulose 5-phosphate. Pyruvate + D-Glyceraldehyde 3-phosphate <=> 1-Deoxy-D-xylulose 5-phosphate + CO2 (R05636, EC 2.2.1.7). Catalysed by 1-deoxy-D-xylulose-5-phosphate synthase: dxs (NG74_02366).
2) 1-Deoxy-D-xylulose 5-phosphate <=> 2-C-Methyl-D-erythritol 4-phosphate. 2-C-Methyl-D-erythritol 4-phosphate + NADP+ <=> 1-Deoxy-D-xylulose 5-phosphate + NADPH + H+ (R05688, EC 1.1.1.267). Catalysed by 1-deoxy-D-xylulose-5-phosphate reductoisomerase: dxr (NG74_01700).
3) 2-C-Methyl-D-erythritol 4-phosphate <=> 4-(Cytidine 5'-diphospho)-2-C-methyl-D-erythritol. 2-C-Methyl-D-erythritol 4-phosphate + CTP <=> 4-(Cytidine 5'-diphospho)-2-C-methyl-D-erythritol + Diphosphate (R05633, EC 2.7.7.60). Catalysed by 2-C-methyl-D-erythritol 4-phosphate cytidylyltransferase: ispD (NG74_00113).
4) 4-(Cytidine 5'-diphospho)-2-C-methyl-D-erythritol <=> 2-Phospho-4-(cytidine 5'-diphospho)-2-C-methyl-D-erythritol. 4-(Cytidine 5'-diphospho)-2-C-methyl-D-erythritol + ATP <=> 2-Phospho-4-(cytidine 5'-diphospho)-2-C-methyl-D-erythritol + ADP (R05634, EC 2.7.1.148). Catalysed by 4-diphosphocytidyl-2-C-methyl-D-erythritol kinase: ispE (NG74_00062).
5) 2-Phospho-4-(cytidine 5'-diphospho)-2-C-methyl-D-erythritol <=> 2-C-Methyl-D-erythritol 2,4-cyclodiphosphate. 2-Phospho-4-(cytidine 5'-diphospho)-2-C-methyl-D-erythritol <=> 2-C-Methyl-D-erythritol 2,4-cyclodiphosphate + CMP (R05637, EC 4.6.1.12). Catalysed by 2-C-methyl-D-erythritol 2,4-cyclodiphosphate synthase: ispF (NG74_00114).
6) 2-C-Methyl-D-erythritol 2,4-cyclodiphosphate <=> 1-Hydroxy-2-methyl-2-butenyl 4-diphosphate. 2-C-Methyl-D-erythritol 2,4-cyclodiphosphate + 2 Reduced ferredoxin <=> 1-Hydroxy-2-methyl-2-butenyl 4-diphosphate + H2O + 2 Oxidized ferredoxin (R08689, EC 1.17.7.1). Catalysed by (E)-4-hydroxy-3-methylbut-2-enyl-diphosphate synthase: ispG (NG74_02442). Alternatively: 1-Hydroxy-2-methyl-2-butenyl 4-diphosphate + H2O + Oxidized flavodoxin <=> 2-C-Methyl-D-erythritol 2,4-cyclodiphosphate + Reduced flavodoxin (R10859, EC 1.17.7.3). Catalysed by (E)-4-hydroxy-3-methylbut-2-enyl-diphosphate synthase: ispG.
7) 1-Hydroxy-2-methyl-2-butenyl 4-diphosphate <=> Isopentenyl diphosphate. 1-Hydroxy-2-methyl-2-butenyl 4-diphosphate + 2 Reduced ferredoxin + 2 H+ <=> Isopentenyl diphosphate + 2 Oxidized ferredoxin + H2O (R05884, EC 1.17.7.4). Catalysed by 4-hydroxy-3-methylbut-2-en-1-yl diphosphate reductase: ispH (NG74_02451).
8) Isopentenyl diphosphate <=> Dimethylallyl diphosphate (R01123, EC 5.3.3.2). Catalysed by isopentenyl-diphosphate Delta-isomerase: fni (NG74_02202).

## Siroheme biosynthesis, glutamyl-tRNA => siroheme (module M00846, complete in this genome)
1) L-Glutamyl-tRNA(Glu) <=> (S)-4-Amino-5-oxopentanoate. L-Glutamyl-tRNA(Glu) + NADPH + H+ <=> (S)-4-Amino-5-oxopentanoate + tRNA(Glu) + NADP+ (R04109, EC 1.2.1.70). Catalysed by glutamyl-tRNA reductase: hemA (NG74_02653).
2) (S)-4-Amino-5-oxopentanoate <=> 5-Aminolevulinate. 5-Aminolevulinate <=> (S)-4-Amino-5-oxopentanoate (R02272, EC 5.4.3.8). Catalysed by glutamate-1-semialdehyde 2,1-aminomutase: hemL1 (NG74_00875), hemL (NG74_02648).
3) 5-Aminolevulinate <=> Porphobilinogen. 2 5-Aminolevulinate <=> Porphobilinogen + 2 H2O (R00036, EC 4.2.1.24). Catalysed by porphobilinogen synthase: hemB (NG74_02649).
4) Porphobilinogen <=> Hydroxymethylbilane. 4 Porphobilinogen + H2O <=> Hydroxymethylbilane + 4 Ammonia (R00084, EC 2.5.1.61). Catalysed by hydroxymethylbilane synthase: hemC (NG74_02651).
5) Hydroxymethylbilane <=> Uroporphyrinogen III. Hydroxymethylbilane <=> Uroporphyrinogen III + H2O (R03165, EC 4.2.1.75). Catalysed by uroporphyrinogen-III synthase: NG74_01254, NG74_02650; uroporphyrinogen III methyltransferase / synthase: nasF (NG74_00331).
6) Uroporphyrinogen III <=> Precorrin 2. 2 S-Adenosyl-L-methionine + Uroporphyrinogen III <=> 2 S-Adenosyl-L-homocysteine + Precorrin 2 (R03194, EC 2.1.1.107). Catalysed by uroporphyrin-III C-methyltransferase: sumT (NG74_01607); uroporphyrinogen III methyltransferase / synthase: nasF.
7) Precorrin 2 <=> Sirohydrochlorin. Precorrin 2 + NAD+ <=> Sirohydrochlorin + NADH + H+ (R03947, EC 1.3.1.76). Catalysed by precorrin-2 dehydrogenase: sirC (NG74_01609).
8) Sirohydrochlorin <=> Siroheme. Siroheme + 2 H+ <=> Fe2+ + Sirohydrochlorin (R02864, EC 4.99.1.4). Catalysed by sirohydrochlorin ferrochelatase: sirB (NG74_01608).

## Shikimate pathway, phosphoenolpyruvate + erythrose-4P => chorismate (module M00022, complete in this genome)
1) Phosphoenolpyruvate + D-Erythrose 4-phosphate <=> 2-Dehydro-3-deoxy-D-arabino-heptonate 7-phosphate. Phosphoenolpyruvate + D-Erythrose 4-phosphate + H2O <=> 2-Dehydro-3-deoxy-D-arabino-heptonate 7-phosphate + Orthophosphate (R01826, EC 2.5.1.54). Catalysed by 3-deoxy-7-phosphoheptulonate synthase / chorismate mutase: aroF_2 (NG74_02830).
2) 2-Dehydro-3-deoxy-D-arabino-heptonate 7-phosphate <=> 3-Dehydroquinate. 2-Dehydro-3-deoxy-D-arabino-heptonate 7-phosphate <=> 3-Dehydroquinate + Orthophosphate (R03083, EC 4.2.3.4). Catalysed by 3-dehydroquinate synthase: aroB (NG74_02185).
3) 3-Dehydroquinate <=> 3-Dehydroshikimate. 3-Dehydroquinate <=> 3-Dehydroshikimate + H2O (R03084, EC 4.2.1.10). Catalysed by 3-dehydroquinate dehydratase I: aroD (NG74_00800).
4) 3-Dehydroshikimate <=> Shikimate. Shikimate + NADP+ <=> 3-Dehydroshikimate + NADPH + H+ (R02413, EC 1.1.1.25). Catalysed by shikimate dehydrogenase: aroE_2 (NG74_02502).
5) Shikimate <=> Shikimate 3-phosphate. ATP + Shikimate <=> ADP + Shikimate 3-phosphate (R02412, EC 2.7.1.71). Catalysed by shikimate kinase: aroK (NG74_00321).
6) Shikimate 3-phosphate <=> 5-O-(1-Carboxyvinyl)-3-phosphoshikimate. Phosphoenolpyruvate + Shikimate 3-phosphate <=> Orthophosphate + 5-O-(1-Carboxyvinyl)-3-phosphoshikimate (R03460, EC 2.5.1.19). Catalysed by 3-phosphoshikimate 1-carboxyvinyltransferase: aroA1 (NG74_02175).
7) 5-O-(1-Carboxyvinyl)-3-phosphoshikimate <=> Chorismate. 5-O-(1-Carboxyvinyl)-3-phosphoshikimate <=> Chorismate + Orthophosphate (R01714, EC 4.2.3.5). Catalysed by chorismate synthase: aroF_1 (NG74_02186).

## Threonine biosynthesis, aspartate => homoserine => threonine (module M00018, complete in this genome)
1) L-Aspartate <=> 4-Phospho-L-aspartate. ATP + L-Aspartate <=> ADP + 4-Phospho-L-aspartate (R00480, EC 2.7.2.4). Catalysed by aspartate kinase: yclM (NG74_00381), lysC_1 (NG74_01721), lysC_2 (NG74_02692).
2) 4-Phospho-L-aspartate <=> L-Aspartate 4-semialdehyde. L-Aspartate 4-semialdehyde + Orthophosphate + NADP+ <=> 4-Phospho-L-aspartate + NADPH + H+ (R02291, EC 1.2.1.11). Catalysed by aspartate-semialdehyde dehydrogenase: asd_2 (NG74_01720).
3) L-Aspartate 4-semialdehyde <=> L-Homoserine. L-Homoserine + NAD+ <=> L-Aspartate 4-semialdehyde + NADH + H+ (R01773, EC 1.1.1.3). Catalysed by homoserine dehydrogenase: hom (NG74_03086). Alternatively: L-Homoserine + NADP+ <=> L-Aspartate 4-semialdehyde + NADPH + H+ (R01775, EC 1.1.1.3). Catalysed by homoserine dehydrogenase: hom.
4) L-Homoserine <=> O-Phospho-L-homoserine. ATP + L-Homoserine <=> ADP + O-Phospho-L-homoserine (R01771, EC 2.7.1.39). Catalysed by homoserine kinase: thrB_2 (NG74_03084).
5) O-Phospho-L-homoserine <=> L-Threonine. O-Phospho-L-homoserine + H2O <=> L-Threonine + Orthophosphate (R01466, EC 4.2.3.1). Catalysed by threonine synthase: thrC (NG74_03085).

## Bacilysin biosynthesis, prephenate => bacilysin (module M00787, complete in this genome)
1) Prephenate <=> 3-[(4R)-4-Hydroxycyclohexa-1,5-dien-1-yl]-2-oxopropanoate. Prephenate <=> 3-[(4R)-4-Hydroxycyclohexa-1,5-dien-1-yl]-2-oxopropanoate + CO2 (R10934, EC 4.1.1.100). Catalysed by prephenate decarboxylase: NG74_03668.
2) 3-[(4R)-4-Hydroxycyclohexa-1,5-dien-1-yl]-2-oxopropanoate <=> 3-[(1E,4R)-4-Hydroxycyclohex-2-en-1-ylidene]-2-oxopropanoate (R11065, EC 5.3.3.19). Catalysed by 3-[(4R)-4-hydroxycyclohexa-1,5-dien-1-yl]-2-oxopropanoate isomerase: bacB (NG74_03667).
3) 3-[(1E,4R)-4-Hydroxycyclohex-2-en-1-ylidene]-2-oxopropanoate => (3E)-3-[(1R,5R,6S)-5-Hydroxy-7-oxabicyclo[4.1.0]heptan-2-ylidene]-2-oxopropanoate. Reaction R11066. No gene is listed for this step.
4) (3E)-3-[(1R,5R,6S)-5-Hydroxy-7-oxabicyclo[4.1.0]heptan-2-ylidene]-2-oxopropanoate <=> 3-[(1R,2S,5R,6S)-5-Hydroxy-7-oxabicyclo[4.1.0]heptan-2-yl]-2-oxopropanoate. (3E)-3-[(1R,5R,6S)-5-Hydroxy-7-oxabicyclo[4.1.0]heptan-2-ylidene]-2-oxopropanoate + NADH + H+ <=> 3-[(1R,2S,5R,6S)-5-Hydroxy-7-oxabicyclo[4.1.0]heptan-2-yl]-2-oxopropanoate + NAD+ (R11067). Catalysed by bacilysin biosynthesis oxidoreductase BacG: ywfH (NG74_03662).
5) 3-[(1R,2S,5R,6S)-5-Hydroxy-7-oxabicyclo[4.1.0]heptan-2-yl]-2-oxopropanoate <=> L-Dihydroanticapsin. 3-[(1R,2S,5R,6S)-5-Hydroxy-7-oxabicyclo[4.1.0]heptan-2-yl]-2-oxopropanoate + L-Phenylalanine <=> L-Dihydroanticapsin + Phenylpyruvate (R11068). Catalysed by bacilysin biosynthesis transaminase BacF: dapL_2 (NG74_03663).
6) L-Dihydroanticapsin <=> L-Anticapsin. L-Dihydroanticapsin + NAD+ <=> L-Anticapsin + NADH + H+ (R10917, EC 1.1.1.385). Catalysed by dihydroanticapsin dehydrogenase: gdhIV_2 (NG74_03666).
7) L-Anticapsin <=> Bacilysin. L-Anticapsin + L-Alanine + ATP <=> Bacilysin + Orthophosphate + ADP (R11064, EC 6.3.2.49). Catalysed by L-alanine-L-anticapsin ligase: bacD_2 (NG74_03665).

## Pantothenate biosynthesis, valine/L-aspartate => pantothenate (module M00119, complete in this genome)
1) L-Valine <=> 3-Methyl-2-oxobutanoic acid. Reaction R01214 (ilvE, ilvK), as in step 5 of module M00019.
2) 3-Methyl-2-oxobutanoic acid <=> 2-Dehydropantoate. 5,10-Methylenetetrahydrofolate + 3-Methyl-2-oxobutanoic acid + H2O <=> Tetrahydrofolate + 2-Dehydropantoate (R01226, EC 2.1.2.11). Catalysed by 3-methyl-2-oxobutanoate hydroxymethyltransferase: panB (NG74_02156).
3) 2-Dehydropantoate <=> (R)-Pantoate. (R)-Pantoate + NADP+ <=> 2-Dehydropantoate + NADPH + H+ (R02472, EC 1.1.1.169). Catalysed by 2-dehydropantoate 2-reductase: panE_1 (NG74_01476), panE_2 (NG74_01554), NG74_03153.
4) New starting compound: L-Aspartate <=> beta-Alanine. L-Aspartate <=> beta-Alanine + CO2 (R00489, EC 4.1.1.11). Catalysed by aspartate 1-decarboxylase: panD (NG74_02154).
5) (R)-Pantoate + beta-Alanine <=> Pantothenate. ATP + (R)-Pantoate + beta-Alanine <=> AMP + Diphosphate + Pantothenate (R02473, EC 6.3.2.1). Catalysed by pantoate--beta-alanine ligase: panC (NG74_02155).

## Leucine biosynthesis, 2-oxoisovalerate => 2-oxoisocaproate (module M00432, complete in this genome)
1) 3-Methyl-2-oxobutanoic acid + Acetyl-CoA <=> alpha-Isopropylmalate. alpha-Isopropylmalate + CoA <=> Acetyl-CoA + 3-Methyl-2-oxobutanoic acid + H2O (R01213, EC 2.3.3.13). Catalysed by 2-isopropylmalate synthase: leuA (NG74_02664).
2) alpha-Isopropylmalate <=> (2R,3S)-3-Isopropylmalate. alpha-Isopropylmalate <=> 2-Isopropylmaleate + H2O (R03968, EC 4.2.1.33). Catalysed by 3-isopropylmalate/(R)-2-methylmalate dehydratase large subunit: leuC (NG74_02662); 3-isopropylmalate/(R)-2-methylmalate dehydratase small subunit: leuD (NG74_02661). Then: (2R,3S)-3-Isopropylmalate <=> 2-Isopropylmaleate + H2O (R04001, EC 4.2.1.33). Catalysed by 3-isopropylmalate/(R)-2-methylmalate dehydratase large subunit: leuC; 3-isopropylmalate/(R)-2-methylmalate dehydratase small subunit: leuD.
3) (2R,3S)-3-Isopropylmalate => 4-Methyl-2-oxopentanoate. (2R,3S)-3-Isopropylmalate + NAD+ <=> (2S)-2-Isopropyl-3-oxosuccinate + NADH + H+ (R04426, EC 1.1.1.85). Catalysed by 3-isopropylmalate dehydrogenase: leuB (NG74_02663). Then: 4-Methyl-2-oxopentanoate + CO2 <=> (2S)-2-Isopropyl-3-oxosuccinate (R01652). Non-enzymatic.

## dTDP-L-Rha biosynthesis, Glc-1P => dTDP-L-Rha (module M00793, complete in this genome)
1) D-Glucose 1-phosphate <=> dTDP-glucose. dTTP + D-Glucose 1-phosphate <=> Diphosphate + dTDP-glucose (R02328, EC 2.7.7.24). Catalysed by glucose-1-phosphate thymidylyltransferase: rmlA (NG74_03683).
2) dTDP-glucose <=> dTDP-4-oxo-6-deoxy-D-glucose. dTDP-glucose <=> dTDP-4-oxo-6-deoxy-D-glucose + H2O (R06513, EC 4.2.1.46). Catalysed by dTDP-glucose 4,6-dehydratase: rfbB (NG74_03682).
3) dTDP-4-oxo-6-deoxy-D-glucose <=> dTDP-4-dehydro-beta-L-rhamnose (R06514, EC 5.1.3.13). Catalysed by dTDP-4-dehydrorhamnose 3,5-epimerase: rfbC (NG74_03680).
4) dTDP-4-dehydro-beta-L-rhamnose <=> dTDP-L-rhamnose. dTDP-L-rhamnose + NADP+ <=> dTDP-4-dehydro-beta-L-rhamnose + NADPH + H+ (R02777, EC 1.1.1.133). Catalysed by dTDP-4-dehydrorhamnose reductase: rmlD (NG74_03681).

## C10-C20 isoprenoid biosynthesis, bacteria (module M00364, complete in this genome)
1) Dimethylallyl diphosphate + Isopentenyl diphosphate <=> Geranyl diphosphate. Dimethylallyl diphosphate + Isopentenyl diphosphate <=> Diphosphate + Geranyl diphosphate (R01658, EC 2.5.1.1). Catalysed by geranylgeranyl diphosphate synthase, type II: NG74_02367.
2) Geranyl diphosphate + Isopentenyl diphosphate <=> trans,trans-Farnesyl diphosphate. Geranyl diphosphate + Isopentenyl diphosphate <=> Diphosphate + trans,trans-Farnesyl diphosphate (R02003, EC 2.5.1.10). Catalysed by geranylgeranyl diphosphate synthase, type II: NG74_02367.
3) trans,trans-Farnesyl diphosphate + Isopentenyl diphosphate <=> Geranylgeranyl diphosphate. trans,trans-Farnesyl diphosphate + Isopentenyl diphosphate <=> Diphosphate + Geranylgeranyl diphosphate (R02061, EC 2.5.1.29). Catalysed by geranylgeranyl diphosphate synthase, type II: NG74_02367.

## Cysteine biosynthesis, serine => cysteine (module M00021, complete in this genome)
1) L-Serine <=> O-Acetyl-L-serine. L-Serine + Acetyl-CoA <=> O-Acetyl-L-serine + CoA (R00586, EC 2.3.1.30). Catalysed by serine O-acetyltransferase: cysE (NG74_00117).
2) O-Acetyl-L-serine + Hydrogen sulfide <=> L-Cysteine. O-Acetyl-L-serine + Hydrogen sulfide <=> L-Cysteine + Acetate (R00897, EC 2.5.1.47). Catalysed by cysteine synthase: cysK_1 (NG74_00091), cysK_2 (NG74_02850).

## Heme biosynthesis, plants and bacteria, glutamate => heme (module M00121, partly present)
1) L-Glutamate <=> L-Glutamyl-tRNA(Glu). Reaction R05578. No gene is listed for this step.
2) L-Glutamyl-tRNA(Glu) <=> (S)-4-Amino-5-oxopentanoate. Reaction R04109 (hemA), as in step 1 of module M00846.
3) (S)-4-Amino-5-oxopentanoate <=> 5-Aminolevulinate. Reaction R02272 (hemL1, hemL), as in step 2 of module M00846.
4) 5-Aminolevulinate <=> Porphobilinogen. Reaction R00036 (hemB), as in step 3 of module M00846.
5) Porphobilinogen <=> Hydroxymethylbilane. Reaction R00084 (hemC), as in step 4 of module M00846.
6) Hydroxymethylbilane <=> Uroporphyrinogen III. Reaction R03165 (NG74_01254, NG74_02650, nasF), as in step 5 of module M00846.
7) Uroporphyrinogen III <=> Coproporphyrinogen III. Uroporphyrinogen III <=> Coproporphyrinogen III + 4 CO2 (R03197, EC 4.1.1.37). Catalysed by uroporphyrinogen decarboxylase: hemE (NG74_01043).
8) Coproporphyrinogen III <=> Protoporphyrinogen IX. Coproporphyrinogen III + 2 S-Adenosyl-L-methionine <=> Protoporphyrinogen IX + 2 CO2 + 2 L-Methionine + 2 5'-Deoxyadenosine (R06895, EC 1.3.98.3). Catalysed by oxygen-independent coproporphyrinogen III oxidase: hemZ (NG74_01014), hemN (NG74_02486).
9) Protoporphyrinogen IX <=> Protoporphyrin. Protoporphyrinogen IX + 3 Oxygen <=> Protoporphyrin + 3 Hydrogen peroxide (R03222, EC 1.3.3.4). Catalysed by protoporphyrinogen/coproporphyrinogen III oxidase: hemY (NG74_01045).
10) Protoporphyrin <=> Heme. Protoporphyrin + Fe2+ <=> Heme + 2 H+ (R00310, EC 4.98.1.1). Catalysed by protoporphyrin/coproporphyrin ferrochelatase: hemH (NG74_01044).

## Lysine biosynthesis, DAP aminotransferase pathway, aspartate => lysine (module M00527, partly present)
1) L-Aspartate <=> 4-Phospho-L-aspartate. Reaction R00480 (yclM, lysC_1, lysC_2), as in step 1 of module M00018.
2) 4-Phospho-L-aspartate <=> L-Aspartate 4-semialdehyde. Reaction R02291 (asd_2), as in step 2 of module M00018.
3) L-Aspartate 4-semialdehyde <=> (2S,4S)-4-Hydroxy-2,3,4,5-tetrahydrodipicolinate. L-Aspartate 4-semialdehyde + Pyruvate <=> (2S,4S)-4-Hydroxy-2,3,4,5-tetrahydrodipicolinate + H2O (R10147, EC 4.3.3.7). Catalysed by 4-hydroxy-tetrahydrodipicolinate synthase: dapA_1 (NG74_00544), dapA_2 (NG74_01722).
